One subsystem of Path2Models BMID000000140273, a genome-scale metabolic model of Bacillus amyloliquefaciens TA208: 26 reactions and 31 genes.
The model assigns no subsystems; reactions are grouped by the KEGG pathway of their KEGG reaction, so a group may be only a fragment of its pathway. Arrows are two-way because the pipeline did not curate directions.

- H(+) + oxalatosuccinate(3-) ⇌ CO(2) + 2-oxoglutarate in the intracellular. oxalosuccinate carboxy-lyase (2-oxoglutarate-forming) (EC 1.1.1.41, 1.1.1.42, 4.1.1.-), encoded by BAMTA208_14310.
- 2 H(+) + 2-oxoglutarate + Thiamine diphosphate ⇌ CO(2) + 3-Carboxy-1-hydroxypropyl-ThPP in the intracellular. R00621 (EC 1.2.4.2), encoded by BAMTA208_07475 or BAMTA208_03760 or BAMTA208_07480 or BAMTA208_09840 or BAMTA208_12335.
- [Dihydrolipoyllysine-residue succinyltransferase] S-succinyldihydrolipoyllysine + Thiamine diphosphate ⇌ 3-Carboxy-1-hydroxypropyl-ThPP + Enzyme N6-(lipoyl)lysine in the intracellular. R03316 (EC 1.2.4.2), encoded by BAMTA208_07475 or BAMTA208_03760 or BAMTA208_07480 or BAMTA208_09840 or BAMTA208_12335.
- H(+) + [Dihydrolipoyllysine-residue acetyltransferase] S-acetyldihydrolipoyllysine + Thiamine diphosphate ⇌ 2-Hydroxyethyl-ThPP + Enzyme N6-(lipoyl)lysine in the intracellular. R03270 (EC 1.2.4.1), encoded by BAMTA208_03745 or BAMTA208_03750 or BAMTA208_09850 or BAMTA208_09855 or BAMTA208_03755 or BAMTA208_03760 or BAMTA208_09840 or BAMTA208_09845 or BAMTA208_12335.
- H(+) + H(+) + pyruvate + Thiamine diphosphate ⇌ CO(2) + 2-Hydroxyethyl-ThPP in the intracellular. pyruvate:thiamin diphosphate acetaldehydetransferase (decarboxylating) (EC 1.2.4.1, 2.2.1.6, 4.1.1.1), encoded by BAMTA208_03745 or BAMTA208_03750 or BAMTA208_09850 or BAMTA208_09855 or BAMTA208_13895 or BAMTA208_13900 or BAMTA208_18240 or BAMTA208_03755 or BAMTA208_03760 or BAMTA208_09840 or BAMTA208_09845 or BAMTA208_12335.
- CO(2) + ADP + phosphoenolpyruvate ⇌ ATP + oxaloacetate in the intracellular. ATP:oxaloacetate carboxy-lyase (transphosphorylating;phosphoenolpyruvate-forming) (EC 4.1.1.49), encoded by BAMTA208_14975.
- H2O + acetyl-CoA(4-) + oxaloacetate ⇌ H(+) + CoA + citrate in the intracellular. acetyl-CoA:oxaloacetate C-acetyltransferase (thioester-hydrolysing) (EC 2.3.3.1, 2.3.3.3, 4.1.3.7), encoded by BAMTA208_04415 or BAMTA208_12375 or BAMTA208_14315.
- H2O + cis-aconitate(3-) ⇌ citrate in the intracellular. citrate hydro-lyase (cis-aconitate-forming) (EC 4.2.1.3, 4.2.1.4), encoded by BAMTA208_08085.
- CoA + citrate + ATP ⇌ acetyl-CoA(4-) + oxaloacetate + ADP + phosphate in the intracellular. acetyl-CoA:oxaloacetate C-acetyltransferase [(pro-S)-carboxymethyl-forming, ADP-phosphorylating] (EC 2.3.3.8, 4.1.3.6), encoded by BAMTA208_04415 or BAMTA208_12375 or BAMTA208_14315.
- dihydrolipoylprotein + acetyl-CoA(4-) ⇌ CoA + [Dihydrolipoyllysine-residue acetyltransferase] S-acetyldihydrolipoyllysine in the intracellular. acetyl-CoA:enzyme N6-(dihydrolipoyl)lysine S-acetyltransferase (EC 2.3.1.12), encoded by BAMTA208_03755 or BAMTA208_09845 or BAMTA208_03745 or BAMTA208_03750 or BAMTA208_03760 or BAMTA208_09840 or BAMTA208_09850 or BAMTA208_09855 or BAMTA208_12335.
- H(+) + CO(2) + reduced ferredoxin + acetyl-CoA(4-) ⇌ CoA + oxidized ferredoxin + pyruvate in the intracellular. pyruvate:ferredoxin 2-oxidoreductase (CoA-acetylating) (EC 1.2.7.-, 1.2.7.1), encoded by BAMTA208_03745 or BAMTA208_03750 or BAMTA208_03755 or BAMTA208_03760 or BAMTA208_09840 or BAMTA208_09845 or BAMTA208_09850 or BAMTA208_09855 or BAMTA208_12335.
- 2 H(+) + CO(2) + 2 reduced ferredoxin + succinyl-CoA(5-) ⇌ CoA + 2 oxidized ferredoxin + 2-oxoglutarate in the intracellular. 2-oxoglutarate:ferredoxin oxidoreductase (decarboxylating) (EC 1.2.7.3), encoded by BAMTA208_03760 or BAMTA208_07475 or BAMTA208_07480 or BAMTA208_09840 or BAMTA208_12335.
- NAD(+) + isocitrate(3-) ⇌ NADH(2-) + CO(2) + 2-oxoglutarate in the intracellular. Isocitrate:NAD+ oxidoreductase (decarboxylating) (EC 1.1.1.286, 1.1.1.41), encoded by BAMTA208_14310.
- H(+) + oxaloacetate + GTP ⇌ CO(2) + GDP(2-) + phosphoenolpyruvate in the intracellular. GTP:oxaloacetate carboxy-lyase (adding GTP;phosphoenolpyruvate-forming) (EC 4.1.1.32), encoded by BAMTA208_14975.
- H(+) + CO(2) + phosphoenolpyruvate + IDP ⇌ ITP(3-) + oxaloacetate in the intracellular. ITP:oxaloacetate carboxy-lyase (adding ITP; phosphoenolpyruvate-forming) (EC 4.1.1.32, 4.1.1.49), encoded by BAMTA208_14975.
- H(+) + phosphate + IDP + succinyl-CoA(5-) ⇌ CoA + succinate(2-) + ITP(3-) in the intracellular. Succinate:CoA ligase (IDP-forming) (EC 6.2.1.4), encoded by BAMTA208_09100 or BAMTA208_09105.
- ADP + phosphate + succinyl-CoA(5-) ⇌ CoA + succinate(2-) + ATP in the intracellular. Succinate:CoA ligase (ADP-forming) (EC 6.2.1.4, 6.2.1.5), encoded by BAMTA208_09100 or BAMTA208_09105.
- H(+) + CoA + succinate(2-) + GTP ⇌ GDP(2-) + phosphate + succinyl-CoA(5-) in the intracellular. Succinate:CoA ligase (GDP-forming) (EC 6.2.1.4), encoded by BAMTA208_09100 or BAMTA208_09105.
- dihydrolipoylprotein + succinyl-CoA(5-) ⇌ CoA + [Dihydrolipoyllysine-residue succinyltransferase] S-succinyldihydrolipoyllysine in the intracellular. succinyl-CoA:enzyme N6-(dihydrolipoyl)lysine S-succinyltransferase (EC 2.3.1.61), encoded by BAMTA208_07480 or BAMTA208_03760 or BAMTA208_07475 or BAMTA208_09840 or BAMTA208_12335.
- succinate(2-) + Ubiquinone ⇌ Ubiquinol + fumarate(2-) in the intracellular. Succinate:ubiquinone oxidoreductase (EC 1.3.5.1), encoded by BAMTA208_13965 or BAMTA208_13970 or BAMTA208_13975.
- H2O + fumarate(2-) ⇌ (S)-malate in the intracellular. (S)-malate hydro-lyase (fumarate-forming) (EC 4.2.1.2), encoded by BAMTA208_16720.
- H(+) + NADH(2-) + oxaloacetate ⇌ NAD(+) + (S)-malate in the intracellular. (S)-malate:NAD+ oxidoreductase (EC 1.1.1.299, 1.1.1.37, 1.1.1.38), encoded by BAMTA208_14305.
- H(+) + NADH(2-) + Enzyme N6-(lipoyl)lysine ⇌ dihydrolipoylprotein + NAD(+) in the intracellular. enzyme N6-(dihydrolipoyl)lysine:NAD+ oxidoreductase (EC 1.8.1.4), encoded by BAMTA208_03760 or BAMTA208_09840 or BAMTA208_12335 or BAMTA208_07475 or BAMTA208_07480 or BAMTA208_12320 or BAMTA208_12325 or BAMTA208_12330 or BAMTA208_03745 or BAMTA208_03750 or BAMTA208_03755 or BAMTA208_09845 or BAMTA208_09850 or BAMTA208_09855.
- pyruvate + ATP + bicarbonate ⇌ H(+) + oxaloacetate + ADP + phosphate in the intracellular. Pyruvate:carbon-dioxide ligase (ADP-forming) (EC 6.4.1.1), encoded by BAMTA208_09725.
- H(+) + oxalatosuccinate(3-) + NADPH ⇌ NADP(+) + isocitrate(3-) in the intracellular. Isocitrate:NADP+ oxidoreductase (EC 1.1.1.42), encoded by BAMTA208_14310.
- H2O + cis-aconitate(3-) ⇌ isocitrate(3-) in the intracellular. isocitrate hydro-lyase (cis-aconitate-forming) (EC 4.2.1.3), encoded by BAMTA208_08085.

Genes: BAMTA208_03745, BAMTA208_03750, BAMTA208_09850, BAMTA208_09855, BAMTA208_13895, BAMTA208_13900, BAMTA208_18240, BAMTA208_03755, BAMTA208_03760, BAMTA208_09840, BAMTA208_09845, BAMTA208_12335, BAMTA208_07475, BAMTA208_07480, BAMTA208_12320, BAMTA208_12325, BAMTA208_12330, BAMTA208_14975, BAMTA208_09100, BAMTA208_09105, BAMTA208_14310, BAMTA208_16720, BAMTA208_08085, BAMTA208_04415, BAMTA208_12375, BAMTA208_14315, BAMTA208_14305, BAMTA208_09725, BAMTA208_13965, BAMTA208_13970, BAMTA208_13975

Subsystem: Citrate cycle (TCA cycle)